AGORA2 Escherichia coli H736: Tryptophan metabolism
Organism: Escherichia coli H736
19 reactions and 27 genes.

- 5-hydroxy-L-tryptophan + H+ => CO2 + Serotonin in the cytosol. 5-Hydroxy-L-Tryptophan Decarboxy-Lyase (EC 4.1.1.28), encoded by WP_001005586.1 or ECHG_RS01600.
- 5-hydroxykynurenine + H+ => 5-Hydroxykynurenamine + CO2 in the cytosol. 5-Hydroxykynurenamine Decarboxy-Lyase (EC 4.1.1.28), encoded by WP_001005586.1 or ECHG_RS01600.
- 2 Acetyl-CoA <=> Acetoacetyl-CoA + CoA in the cytosol. Acetyl Coenzyme A C-Acetyltransferase (EC 2.3.1.9), encoded by (WP_000438725.1 or ECHG_RS02130 or ECHG_RS09565 or ECHG_RS10170 or WP_000531952.1) or (ECHG_RS10170 or ECHG_RS06995 or ECHG_RS09565 or WP_000786547.1 or ECHG_RS02130 or WP_000656030.1).
- chorismate + L-glutamine => anthranilate + L-glutamate + H+ + Pyruvate in the cytosol. anthranilate synthase (EC 4.1.3.27), encoded by 656414.3.1523_2_5.peg or 656414.3.1524_1.peg.
- anthranilate + 5-Phospho-alpha-D-ribose 1-diphosphate => Diphosphate + N-(5-Phospho-D-ribosyl)anthranilate in the cytosol. anthranilate phosphoribosyltransferase (EC 2.4.2.18), encoded by 656414.3.1523_2_5.peg.
- N-(5-Phospho-D-ribosyl)anthranilate <=> 1-(2-Carboxyphenylamino)-1-deoxy-D-ribulose 5-phosphate in the cytosol. phosphoribosylanthranilate isomerase (EC 5.3.1.24), encoded by 656414.3.1522_9_6.peg.
- 1-(2-Carboxyphenylamino)-1-deoxy-D-ribulose 5-phosphate + H+ => C-(3-Indolyl)-glycerol 3-phosphate + CO2 + H2O in the cytosol. indole-3-glycerol-phosphate synthase (EC 4.1.1.48), encoded by 656414.3.1522_9_6.peg.
- C-(3-Indolyl)-glycerol 3-phosphate + L-serine => Glyceraldehyde 3-phosphate + H2O + L-tryptophan in the cytosol. tryptophan synthase (indoleglycerol phosphate) (EC 4.2.1.20), encoded by 656414.3.1520_10.peg or 656414.3.1521_11.peg.
- C-(3-Indolyl)-glycerol 3-phosphate <=> Glyceraldehyde 3-phosphate + Indole in the cytosol. (1S,2R)-1-C-(indol-3-yl)glycerol 3-phosphate (EC 4.2.1.20), encoded by (ECHG_RS14840 and ECHG_RS14835) or ECHG_RS19210.
- Indole + L-serine => H2O + L-tryptophan in the cytosol. tryptophan synthase (indole) (EC 4.2.1.122, 4.2.1.20), encoded by (ECHG_RS14840 and ECHG_RS14835) or ECHG_RS19210.
- H+ + L-tryptophan => CO2 + Tryptamine in the cytosol. L-Tryptophan Decarboxy-Lyase (EC 4.1.1.28), encoded by WP_001005586.1 or ECHG_RS01600.
- H2O + O2 + Tryptamine => Hydrogen peroxide + indol-3-ylacetaldehyde + Ammonium in the cytosol. Tryptamine:Oxygen Oxidoreductase (Deaminating) (Flavin-Containing) (EC 1.4.3.22, 1.4.3.4, 1.4.3.6), no gene assigned.
- H2O + indol-3-ylacetaldehyde + NAD+ => 2 H+ + indole-3-acetate + NADH in the cytosol. Aldehyde Dehydrogenase (Indole-3-Acetaldehyde, NAD) (EC 1.2.1.3), no gene assigned.
- H2O + L-tryptophan => Indole + Ammonium + Pyruvate in the cytosol. Tryptophanase (L-tryptophan) irreversible, no gene assigned.
- chorismate + Ammonium => anthranilate + H2O + H+ + Pyruvate in the cytosol. anthranilate synthase 2 (EC 4.1.3.27), encoded by (ECHG_RS14820 and ECHG_RS14825) or (WP_000052206.1 or ECHG_RS19380).
- 5-(beta-Formylethyl)-4,6-dihydroxypicolinate + H2O + NADP+ <=> 5-(beta-Carboxyethyl)-4,6-dihydroxypicolinate + 2 H+ + NADPH in the cytosol. 5-(2-Formylethyl)-4,6-dihydroxypicolinate: NADP+ Oxidoreductase, encoded by WP_000799955.1 or ECHG_RS04155.
- 5-(beta-Formylethyl)-4,6-dihydroxypicolinate + H2O + NAD+ <=> 5-(beta-Carboxyethyl)-4,6-dihydroxypicolinate + 2 H+ + NADH in the cytosol. 5-(2-Formylethyl)-4,6-dihydroxypicolinate: NAD+ Oxidoreductase, encoded by ECHG_RS04155 or WP_000799955.1.
- 2 3-hydroxyanthranilate + 4 O2 => Cinnavalininate + 2 Hydrogen peroxide + 4 H+ + 2 superoxide in the cytosol. Catalase (EC 1.11.1.6), encoded by ECHG_RS12570 or ECHG_RS01665.
- cis,cis-2-amino-3-(3-oxoprop-1-enyl)but-2-enedioate + H+ => 2-aminomuconate 6-semialdehyde(1-) + CO2 in the cytosol. Picolinic Acid Decarboxylase (EC 4.1.1.45), encoded by WP_001265681.1.

Genes: WP_001005586.1, ECHG_RS01600, WP_000438725.1, ECHG_RS02130, ECHG_RS09565, ECHG_RS10170, WP_000531952.1, ECHG_RS06995, WP_000786547.1, WP_000656030.1, 656414.3.1523_2_5.peg, 656414.3.1524_1.peg, ECHG_RS14820, ECHG_RS14825, WP_000052206.1, ECHG_RS19380, WP_000799955.1, ECHG_RS04155, ECHG_RS12570, ECHG_RS01665, 656414.3.1522_9_6.peg, WP_001265681.1, 656414.3.1520_10.peg, 656414.3.1521_11.peg, ECHG_RS14840, ECHG_RS14835, ECHG_RS19210